# De Novo Triacylglycerol Biosynthesis TG(8:0/a-15:0/i-20:0) (SMP0106536, PW107577)

Organism: Rattus norvegicus
Category: Metabolic

## Description
A triglyceride (TG, triacylglycerol, TAG, or triacylglyceride) is an ester derived from glycerol and three fatty acids. Triglycerides are the main constituents of body fat in humans and other animals, as well as vegetable fat. They are also present in the blood to enable the bidirectional transference of adipose fat and blood glucose from the liver, and are a major component of human skin oils (Wikipedia). De novo biosynthesis of triglycerides is also known as the phosphatidic acid pathway, and it is mainly associated with the liver and adipose tissue. All membrane-localized enzymes are coloured dark green in the image. First, dihydroxyacetone phosphate (or glycerone phosphate) from glycolysis is used by the cytosolic enzyme glycerol-3-phosphate dehydrogenase [NAD(+)] to synthesize sn-glycerol 3-phosphate. Second, the mitochondrial outer membrane enzyme glycerol-3-phosphate acyltransferase esterifies an acyl-group to the sn-1 position of sn-glycerol 3-phosphate to form 1-acyl-sn-glycerol 3-phosphate (lysophosphatidic acid or LPA). The next three steps are localized to the endoplasmic reticulum membrane. The enzyme 1-acyl-sn-glycerol-3-phosphate acyltransferase converts LPA into phosphatidic acid (1,2-diacyl-sn-glycerol 3-phosphate) by esterifying an acyl-group to the sn-2 position of the glycerol backbone. Next, magnesium-dependent phosphatidate phosphatase catalyzes the conversion of phosphatidic acid into diacylglycerol. Last, the enzyme diacylglycerol O-acyltransferase synthesizes triacylglycerol from diacylglycerol and a fatty acyl-CoA.

## Proteins
Glycerol-3-phosphate dehydrogenase [NAD(+)] (Gpd1l, D3ZAP9); Glycerol-3-phosphate acyltransferase 2, mitochondrial (Gpat2, D3ZI76); 1-acylglycerol-3-phosphate O-acyltransferase 1; Lipin 2; Diacylglycerol O-acyltransferase 1 (Dgat1, Q9ERM3)

## Metabolites
Anteisopentadecanoyl-CoA; Coenzyme A; DG(8:0/a-15:0/0:0); Dihydroxyacetone phosphate; Glycerol 3-phosphate; Hydrogen Ion; Isoeicosanoyl-CoA; LPA(8:0/0:0); NAD; NADH; Octanoyl-CoA; PA(8:0/a-15:0); Phosphate; TG(8:0/a-15:0/i-20:0); Water

## Reactions
1. NADH + Dihydroxyacetone phosphate + Hydrogen Ion => NAD + Glycerol 3-phosphate; catalysed by Glycerol-3-phosphate dehydrogenase [NAD(+)], cytoplasmic (Gpd1l)
2. Octanoyl-CoA + Glycerol 3-phosphate => Coenzyme A + LPA(8:0/0:0); catalysed by Glycerol-3-phosphate acyltransferase 2, mitochondrial (Gpat2)
3. Transport: LPA(8:0/0:0) [Mitochondrial Outer Membrane] => LPA(8:0/0:0) [Endoplasmic Reticulum Membrane]
4. LPA(8:0/0:0) + Anteisopentadecanoyl-CoA => Coenzyme A + PA(8:0/a-15:0); catalysed by 1-acylglycerol-3-phosphate O-acyltransferase 1
5. Water + PA(8:0/a-15:0) => DG(8:0/a-15:0/0:0) + Phosphate; catalysed by Lipin 2
6. DG(8:0/a-15:0/0:0) + Isoeicosanoyl-CoA => Coenzyme A + TG(8:0/a-15:0/i-20:0); catalysed by Diacylglycerol O-acyltransferase (Dgat1)

## Linked pathways
Glycolysis via Dihydroxyacetone phosphate